Biotin metabolism in Shigella boydii Sb227
Subsystem of Shigella boydii Sb227_GCF_000012025.1.seed (wupeng1998/PEAR), a genome-scale metabolic model of Shigella boydii Sb227. It holds 8 reactions and 7 genes.
The model file names no subsystems; reactions are grouped by the subsystem or pathway that their identifiers have in BiGG, VMH, KEGG or MetaCyc, so a group may be only a fragment of its pathway.

1. Biotin sulfoxide reductase
   NADPH + H+ + d-biotin d-sulfoxide ⇌ H2O + NADP + BIOT  (cytosol)
   Genes: WP_000013925.1 or WP_000013925.1

2. Biotin:CoA ligase (AMP-forming), EC 6.2.1.11, 6.3.4.10, 6.3.4.11
   ATP + BIOT → PPi + Biotinyl-5-AMP  (cytosol)
   Genes: WP_000654614.1

3. Biotinyl-5'-AMP:apo-[carboxylase] ligase (AMP-forming), EC 6.3.4.10, 6.3.4.11, 6.3.4.15
   Biotinyl-5-AMP + Apo-[carboxylase] ⇌ AMP + H+ + Holo-[carboxylase]  (cytosol)
   Genes: WP_000654614.1

4. 6-Carboxyhexanoyl-CoA:L-alanine C-carboxyhexanoyltransferase (decarboxylating), EC 2.3.1.47
   L-Alanine + H+ + Pimeloyl-CoA → CoA + CO2 + 8-Amino-7-oxononanoate  (cytosol)
   Genes: WP_000118842.1

5. S-Adenosyl-L-methionine:8-amino-7-oxononanoate aminotransferase, EC 2.6.1.62
   S-Adenosyl-L-methionine + 8-Amino-7-oxononanoate ⇌ 7-8-Diaminononanoate + S-Adenosyl-4-methylthio-2-oxobutanoate  (cytosol)
   Genes: WP_011379130.1

6. 7,8-Diaminononanoate:carbon-dioxide cyclo-ligase, EC 6.3.3.3
   ATP + CO2 + 7-8-Diaminononanoate → ADP + Phosphate + 3 H+ + Dethiobiotin  (cytosol)
   Genes: WP_000044879.1 or WP_000919226.1

7. pimelyl-[acyl-carrier protein] methyl ester hydrolase, EC 3.1.1.85
   H2O + O-[S-(6-methoxycarbonylhexanoyl)pantetheine-4'-phosphoryl]-L-serine(1-) residue ⇌ Methanol + 7-Hydroxy-7-oxoheptanoyl-[acyl-carrier protein]  (cytosol)
   Genes: WP_001060055.1

8. RXN-11484, EC 2.3.1.47
   L-Alanine + H+ + 7-Hydroxy-7-oxoheptanoyl-[acyl-carrier protein] → CO2 + 8-Amino-7-oxononanoate + ACP  (cytosol)
   Genes: WP_000118842.1

Genes: WP_000654614.1, WP_011379130.1, WP_000044879.1, WP_000919226.1, WP_000013925.1, WP_000118842.1, WP_001060055.1